Lysine Biosynthesis DAP Pathway in an organism or community that the file does not name
Subsystem of 2016_06_29_EIs (marichards/methanococcus), a genome-scale metabolic model of an organism or community that the file does not name. It holds 7 reactions and 6 genes.

- L-Aspartate4-semialdehyde + Pyruvate -> H+ + 2 H2O + Dihydrodipicolinate in the cytosol. L-Aspartate-4-semialdehyde hydro-lyase (adding pyruvate and (EC 4.2.1.52), encoded by MMP0576.
- H+ + NADPH + Dihydrodipicolinate -> NADP + tetrahydrodipicolinate in the cytosol. 2,3,4,5-Tetrahydrodipicolinate:NADP+ oxidoreductase (EC 1.3.1.26), encoded by MMP0923.
- Acetyl-CoA + H2O + tetrahydrodipicolinate -> CoA + L-2-Acetamido-6-oxopimelate in the cytosol. Acetyl-CoA:L-2,3,4,5-tetrahydrodipicolinate N2-acetyltransferase (EC 2.3.1.89), encoded by MMP0350.
- L-Glutamate + L-2-Acetamido-6-oxopimelate -> 2-Oxoglutarate + N-acetyl-LL-2,6-diaminopimelate in the cytosol. Acetyl-L,L-diaminopimelate aminotransferase (EC 2.6.1.-), encoded by MMP1072.
- H2O + N-acetyl-LL-2,6-diaminopimelate -> Acetate + LL-2,6-Diaminopimelate in the cytosol. N6-Acetyl-LL-2,6-diaminoheptanedioate amidohydrolase (EC 3.5.1.47), no gene assigned.
- LL-2,6-Diaminopimelate <-> meso-2,6-Diaminopimelate in the cytosol. LL-2,6-Diaminoheptanedioate 2-epimerase (EC 5.1.1.7), encoded by MMP0917.
- H+ + meso-2,6-Diaminopimelate -> CO2 + L-Lysine in the cytosol. meso-2,6-Diaminoheptanedioate carboxy-lyase (EC 4.1.1.20), encoded by MMP1200.